Organism: Homo sapiens
Category: Metabolic

Summary
A triglyceride (TG, triacylglycerol, TAG, or triacylglyceride) is an ester derived from glycerol and three fatty acids. Triglycerides are the main constituents of body fat in humans and other animals, as well as vegetable fat. They are also present in the blood to enable the bidirectional transference of adipose fat and blood glucose from the liver, and are a major component of human skin oils. (Wikipedia) De novo biosynthesis of triglycerides is also known as the phosphatidic acid pathway, and it is mainly associated with the liver and adipose tissue. All membrane-localized enzymes are coloured dark green in the image. First, dihydroxyacetone phosphate (or glycerone phosphate) from glycolysis is used by the cytosolic enzyme glycerol-3-phosphate dehydrogenase [NAD(+)] to synthesize sn-glycerol 3-phosphate. Second, the mitochondrial outer membrane enzyme glycerol-3-phosphate acyltransferase esterifies an acyl-group to the sn-1 position of sn-glycerol 3-phosphate to form 1-acyl-sn-glycerol 3-phosphate (lysophosphatidic acid or LPA). The next three steps are localized to the endoplasmic reticulum membrane. The enzyme 1-acyl-sn-glycerol-3-phosphate acyltransferase converts LPA into phosphatidic acid (1,2-diacyl-sn-glycerol 3-phosphate) by esterifying an acyl-group to the sn-2 position of the glycerol backbone. Next, magnesium-dependent phosphatidate phosphatase catalyzes the conversion of phosphatidic acid into diacylglycerol. Last, the enzyme diacylglycerol O-acyltransferase synthesizes triacylglycerol from diacylglycerol and a fatty acyl-CoA.

Steps
1. NADH + Dihydroxyacetone phosphate + Hydrogen Ion => NAD + Glycerol 3-phosphate; catalysed by Glycerol-3-phosphate dehydrogenase [NAD(+)], cytoplasmic (GPD1)
2. Meadoyl-CoA + Glycerol 3-phosphate => Coenzyme A + LPA(20:3(5Z,8Z,11Z)/0:0); catalysed by Glycerol-3-phosphate acyltransferase 1, mitochondrial (GPAM)
3. LPA(20:3(5Z,8Z,11Z)/0:0) + Adrenoyl-CoA => Coenzyme A + PA(20:3(5Z,8Z,11Z)/22:4(7Z,10Z,13Z,16Z)); catalysed by 1-acyl-sn-glycerol-3-phosphate acyltransferase alpha (AGPAT1)
4. Water + PA(20:3(5Z,8Z,11Z)/22:4(7Z,10Z,13Z,16Z)) => DG(20:3(5Z,8Z,11Z)/22:4(7Z,10Z,13Z,16Z)/0:0) + Phosphate; catalysed by Phosphatidate phosphatase LPIN1 (LPIN1)
5. DG(20:3(5Z,8Z,11Z)/22:4(7Z,10Z,13Z,16Z)/0:0) + Adrenoyl-CoA => Coenzyme A + TG(20:3(5Z,8Z,11Z)/22:4(7Z,10Z,13Z,16Z)/22:4(7Z,10Z,13Z,16Z)); catalysed by Diacylglycerol O-acyltransferase 1 (DGAT1)

Linked pathways
Glycolysis via Dihydroxyacetone phosphate

Proteins
Glycerol-3-phosphate acyltransferase 1, mitochondrial (GPAM, Q9HCL2); Glycerol-3-phosphate dehydrogenase [NAD(+)], cytoplasmic (GPD1, P21695); 1-acyl-sn-glycerol-3-phosphate acyltransferase alpha (AGPAT1, Q99943); Diacylglycerol O-acyltransferase 1 (DGAT1, O75907); Phosphatidate phosphatase LPIN1 (LPIN1, Q14693)

Metabolites
Adrenoyl-CoA; Coenzyme A; DG(20:3(5Z,8Z,11Z)/22:4(7Z,10Z,13Z,16Z)/0:0); Dihydroxyacetone phosphate; Glycerol 3-phosphate; Hydrogen Ion; LPA(20:3(5Z,8Z,11Z)/0:0); Meadoyl-CoA; NAD; NADH; PA(20:3(5Z,8Z,11Z)/22:4(7Z,10Z,13Z,16Z)); Phosphate; TG(20:3(5Z,8Z,11Z)/22:4(7Z,10Z,13Z,16Z)/22:4(7Z,10Z,13Z,16Z)); Water

References
PMID 18238778, PMID 21873652, PMID 16214399, PMID 8944226, PMID 24549054, PMID 7772607, PMID 14702039, PMID 17974005

Pathway: De Novo Triacylglycerol Biosynthesis TG(20:3(5Z,8Z,11Z)/22:4(7Z,10Z,13Z,16Z)/22:4(7Z,10Z,13Z,16Z)) (SMP0023286, PW024161)